# Taurine and hypotaurine metabolism - Bradyrhizobium sp. ORS 285
KEGG pathway bro00430
Organism: Bradyrhizobium sp. ORS 285 (Prokaryotes > Bacteria > Alphaproteobacteria > Bradyrhizobium)
Derived from the reference map by orthology, which does not show that the pathway is active here.
Class: Metabolism > Metabolism of other amino acids

## Reactions
* Acetyl phosphate <=> Acetate. ATP + Acetate <=> ADP + Acetyl phosphate (R00315, EC 2.7.2.1). Catalysed by acetate kinase: tdcD (BRAD285_5423).
* Taurine => 5-L-Glutamyl-taurine. (5-L-Glutamyl)-peptide + Taurine <=> Peptide + 5-L-Glutamyl-taurine (R01687, EC 2.3.2.2). Catalysed by gamma-glutamyltranspeptidase / glutathione hydrolase: BRAD285_0901, BRAD285_5869, BRAD285_5415, BRAD285_4843, ggt (BRAD285_7315).
